Organism: Cloacibacillus evryensis
Category: Metabolite Pathway / Metabolic
Propagated by homology from SMP0653493

Description
The metabolism of 1-Acyl-sn-glycero-3-phosphoethanolamine compounds represents a tightly coordinated sequence of biosynthetic and degradative processes that connect lipid metabolism with central carbon pathways such as glycolysis. The pathway typically begins with the formation of glycerol 3-phosphate, generated through the NADPH-dependent reduction of dihydroxyacetone phosphate (DHAP) by glycerol-3-phosphate dehydrogenase, linking the lipid pathway to glycolytic intermediates. This glycerol 3-phosphate then serves as a foundational scaffold for phospholipid biosynthesis. In the first acylation step, glycerol-3-phosphate acyltransferase transfers an acyl group from a corresponding acyl-CoA (such as lauroyl-, myristoyl-, or palmitoyl-CoA) to the sn-1 position, producing a lysophosphatidic acid (LysoPA) species. A second acyl chain, typically unsaturated, is added at the sn-2 position by 1-acylglycerol-3-phosphate O-acyltransferase, forming a fully acylated phosphatidic acid (PA). This PA is then activated by CDP-diglyceride synthetase using cytidine triphosphate (CTP) to yield CDP-diacylglycerol (CDP-DG), a key intermediate in the biosynthesis of phospholipids. Through the action of phosphatidylserine synthase, L-serine is incorporated to form phosphatidylserine (PS), which is subsequently decarboxylated by phosphatidylserine decarboxylase to produce phosphatidylethanolamine (PE). This PE can then undergo N-acylation of its ethanolamine headgroup, catalyzed by phospholipase A1, which transfers an additional acyl group (often saturated) from an acyl-CoA to form 1-Acyl-sn-glycero-3-phosphoethanolamine (N-acyl-PE). At this point, the N-acyl-PE molecule may function as a membrane-associated signaling or structural lipid. However, it can also be routed back into central metabolism. Glycerophosphoryl diester phosphodiesterase hydrolyzes the compound to yield 1-acyl-sn-glycerol 3-phosphate, ethanolamine, and a proton. The liberated ethanolamine is further catabolized by ethanolamine ammonia-lyase, which converts it into acetaldehyde and ammonia. Acetaldehyde is then oxidized by acetaldehyde dehydrogenase in the presence of NAD⁺ and Coenzyme A to form acetyl-CoA, a core metabolic intermediate that feeds directly into the TCA cycle or glycolysis via the acetyl-CoA.

Pathway: 1-Acyl-sn-glycero-3-phosphoglycerol (N-C12:0) metabolism (SMP0700587)